acetate conversion to acetyl-CoA in an organism or community that the file does not name
Subsystem of GCA_003086385 (mjrimon/Sulfolobus-panGEM), a genome-scale metabolic model of an organism or community that the file does not name. It holds 3 reactions and 1 gene.
The model file names no subsystems; reactions are grouped by the subsystem or pathway that their identifiers have in BiGG, VMH, KEGG or MetaCyc, so a group may be only a fragment of its pathway.

- ATP + CoA + Acetate => H+ + PPi + AMP + Acetyl-CoA in the cytosol. Acetate:CoA ligase (AMP-forming) (EC 6.2.1.1), encoded by gp_WP_062421136_1.
- ATP + Acetate => PPi + Acetyl adenylate in the cytosol. ATP:acetate adenylyltransferase (EC 6.2.1.1), encoded by gp_WP_062421136_1.
- CoA + Acetyl adenylate => H+ + AMP + Acetyl-CoA in the cytosol. acetyl adenylate:CoA acetyltransferase (EC 6.2.1.1), encoded by gp_WP_062421136_1.